Lactobacillus odoratitofui DSM 19909 = JCM 15043 (Tjmoutinho/Lactobacillus): genome-scale metabolic model of Secundilactobacillus odoratitofui DSM 19909 = JCM 15043
File 1423776.4.xml in the GitHub repository Tjmoutinho/Lactobacillus.

The model has 1136 reactions, 1208 metabolites and 605 genes. Metabolites by compartment: cytosol 1107, extracellular 101.
The model file names no subsystems; reactions are grouped by the subsystem or pathway that their identifiers have in BiGG, VMH, KEGG or MetaCyc, so a group may be only a fragment of its pathway.

Subsystems (reactions, genes):
- Reactions with no subsystem: 293, 215
- Transport: 109, 100
- Exchange and demand reactions: 102, 0
- Purine metabolism: 51, 44
- Pyrimidine metabolism: 41, 39
- Porphyrin and chlorophyll metabolism: 27, 4
- Arginine and proline metabolism: 24, 24
- Glycine, serine and threonine metabolism: 20, 31
- Fatty acid biosynthesis: 19, 5
- Glycolysis / Gluconeogenesis: 18, 30
- Cysteine and methionine metabolism: 16, 18
- Pentose phosphate pathway: 16, 22
- Phenylalanine, tyrosine and tryptophan biosynthesis: 15, 17
- Fatty acid elongation: 13, 3
- Alanine, aspartate and glutamate metabolism: 13, 17
- Galactose metabolism: 13, 8
- Histidine metabolism: 13, 13
- Amino sugar and nucleotide sugar metabolism: 13, 11
- Folate biosynthesis: 11, 8
- Pentose and glucuronate interconversions: 11, 18
- One carbon pool by folate: 11, 9
- Nicotinate and nicotinamide metabolism: 11, 12
- Pantothenate and CoA biosynthesis: 10, 8
- Pyruvate metabolism: 10, 21
- Glycerophospholipid metabolism: 9, 8
- Terpenoid backbone biosynthesis: 9, 8
- Ubiquinone and other terpenoid-quinone biosynthesis: 9, 8
- Lysine biosynthesis: 8, 5
- Primary bile acid biosynthesis: 8, 7
- Riboflavin metabolism: 8, 6
- Glyoxylate and dicarboxylate metabolism: 8, 7
- Peptidoglycan biosynthesis: 7, 5
- Propanoate metabolism: 7, 12
- Vitamin B6 metabolism: 7, 6
- Thiamine metabolism: 7, 9
- Naphthalene degradation: 7, 6
- Anthocyanin biosynthesis: 6, 1
- Glutathione metabolism: 5, 8
- Valine, leucine and isoleucine degradation: 5, 4
- Ether lipid metabolism: 4, 2
- Methane metabolism: 4, 5
- Phenylalanine metabolism: 4, 6
- Glycerolipid metabolism: 4, 9
- Fructose and mannose metabolism: 4, 5
- Streptomycin biosynthesis: 4, 5
- Atrazine degradation: 4, 3
- Geraniol degradation: 4, 3
- Retinol metabolism: 4, 6
- Starch and sucrose metabolism: 4, 5
- Butanoate metabolism: 4, 3
- alpha-Linolenic acid metabolism: 3, 2
- Taurine and hypotaurine metabolism: 3, 6
- Inositol phosphate metabolism: 3, 2
- Fatty Acid Degradation: 3, 8
- superpathway of chorismate metabolism: 3, 1
- Drug metabolism - cytochrome P450: 3, 5
- Carbon fixation in photosynthetic organisms: 3, 4
- Tryptophan metabolism: 3, 2
- D-Glutamine and D-glutamate metabolism: 3, 4
- Benzoate degradation: 2, 2
- Limonene and pinene degradation: 2, 1
- beta-Alanine metabolism: 2, 2
- Phosphonate and phosphinate metabolism: 2, 2
- Ascorbate and aldarate metabolism: 2, 2
- Steroid biosynthesis: 2, 1
- Arachidonic acid metabolism: 2, 1
- Polycyclic aromatic hydrocarbon degradation: 2, 1
- Lysine degradation: 2, 1
- Chloroalkane and chloroalkene degradation: 2, 5
- D-Alanine metabolism: 2, 2
- Carotenoid biosynthesis: 2, 2
- Zeatin biosynthesis: 2, 1
- long-chain fatty acid activation: 2, 1
- Drug metabolism - other enzymes: 2, 3
- Tyrosine metabolism: 2, 9
- S-adenosyl-L-methionine cycle I: 1, 2
- superpathway of purines degradation in plants: 1, 1
- homospermidine biosynthesis: 1, 1
- (aminomethyl)phosphonate degradation: 1, 1
- Tropane, piperidine and pyridine alkaloid biosynthesis: 1, 1
- 2-deoxy-D-glucose 6-phosphate degradation: 1, 1
- pyruvate fermentation to opines: 1, 2
- L-proline biosynthesis II (from arginine): 1, 3
- poly(ribitol phosphate) wall teichoic acid biosynthesis I (B. subtilis): 1, 1
- Sphingolipid metabolism: 1, 1
- fructan biosynthesis: 1, 1
- glycerol degradation I: 1, 2
- citrate lyase activation: 1, 1
- Clavulanic acid biosynthesis: 1, 2
- Aminobenzoate degradation: 1, 1
- acetyl-CoA fermentation to butanoate II: 1, 1
- Synthesis and degradation of ketone bodies: 1, 1
- 1,3-propanediol biosynthesis (engineered): 1, 1
- Lipoic acid metabolism: 1, 3
- Selenocompound metabolism: 1, 1
- Flavone and flavonol biosynthesis: 1, 1
- rubber biosynthesis: 1, 1
- Nitrogen metabolism: 1, 1
- sophoraflavanone G biosynthesis: 1, 1
- heterolactic fermentation: 1, 2
- ATP biosynthesis: 1, 4
- Citrate cycle (TCA cycle): 1, 1
- Lipopolysaccharide biosynthesis: 1, 1
- superpathway of methylglyoxal degradation: 1, 3
- Toluene degradation: 1, 2
- Cyanoamino acid metabolism: 1, 1
- Metabolism of xenobiotics by cytochrome P450: 1, 5
- Glycosphingolipid biosynthesis - ganglio series: 1, 1
- L-lysine biosynthesis V: 1, 1
- Sesquiterpenoid and triterpenoid biosynthesis: 1, 1
- Styrene degradation: 1, 1
- C5-Branched dibasic acid metabolism: 1, 1
- sedoheptulose bisphosphate bypass: 1, 2
- pentose phosphate pathway (oxidative branch) I: 1, 1
- superpathway of pentose and pentitol degradation: 1, 1
- enterobacterial common antigen biosynthesis: 1, 0
- L-isoleucine degradation I: 1, 0
- L-leucine degradation I: 1, 0

Biomass reaction GramPositiveBiomass auto biomass: 41.2914 ATP + 0.00793966 NAD + 0.00793966 NADP + 0.00793966 CoA + 0.00793966 FAD + 0.00793966 Pyridoxal phosphate + 0.00793966 S-Adenosyl-L-methionine + 0.261005 L-Glutamate + 0.00793966 Heme + 0.00793966 Mn2+ + 0.409331 Glycine + 0.00793966 Zn2+ + 0.267561 L-Alanine + 0.0424026 GTP + 0.323695 L-Lysine + 0.148326 L-Aspartate + 0.00793966 GSH + 0.00793966 Sulfate + 0.193398 L-Arginine + 0.0261242 CTP + 0.261005 L-Glutamine + 0.216753 L-Serine + 0.00793966 TPP + 0.00793966 Cu2+ + 0.113498 L-Methionine + 0.0282247 UTP + 0.00793966 Ca2+ + 0.0544956 L-Tryptophan + 0.176189 L-Phenylalanine + 41.257 H+ + 0.11104 L-Tyrosine + 0.056954 L-Cysteine + 0.00793966 Tetrahydrofolate + 0.00793966 Cl- + 0.34746 L-Leucine + 0.0149882 dATP + 0.00793966 Putrescine + 0.0819482 L-Histidine + 0.161028 L-Proline + 0.148326 L-Asparagine + 0.00793966 Co2+ + 0.307716 L-Valine + 0.186842 L-Threonine + 0.00793966 Calomide + 0.00793966 10-Formyltetrahydrofolate + 0.00793966 K+ + 0.00793966 Riboflavin + 0.0118868 dGTP + 0.00793966 Mg + 0.00793966 Spermidine + 0.270429 L-Isoleucine + 0.00793966 5-Methyltetrahydrofolate + 0.0118868 dCTP + 0.0149882 TTP + 0.00793966 Siroheme + 0.00180606 Bactoprenyl diphosphate + 0.00793966 Fe2+ + 0.00793966 fe3 + 0.00180606 tcam + 0.00793966 ACP + 0.00793966 2-Demethylmenaquinone 8 + 0.00793966 Menaquinone 8 + 0.00858713 phosphatidylethanolamine dioctadecanoyl + 0.00858713 Phosphatidylglycerol dioctadecanoyl + 0.00793966 Ubiquinone-8 + 0.00180606 Peptidoglycan polymer (n subunits) + 0.00180606 glycerol teichoic acid (n=45), linked, unsubstituted + 0.00180606 glycerol teichoic acid (n=45), linked, D-ala substituted + 0.00180606 glycerol teichoic acid (n=45), linked, glucose substituted + 0.00858713 Diisoheptadecanoylphosphatidylethanolamine + 0.00858713 Dianteisoheptadecanoylphosphatidylethanolamine + 0.00858713 Diisoheptadecanoylphosphatidylglycerol + 0.00858713 Dianteisoheptadecanoylphosphatidylglycerol + 0.00180606 Stearoyllipoteichoic acid (n=24), linked, unsubstituted + 0.00180606 Isoheptadecanoyllipoteichoic acid (n=24), linked, unsubstituted + 0.00180606 Anteisoheptadecanoyllipoteichoic acid (n=24), linked, unsubstituted + 0.00180606 Stearoyllipoteichoic acid (n=24), linked, glucose substituted + 0.00180606 Isoheptadecanoyllipoteichoic acid (n=24), linked, glucose substituted + 0.00180606 Anteisoheptadecanoyllipoteichoic acid (n=24), linked, glucose substituted + 0.00180606 Stearoyllipoteichoic acid (n=24), linked, N-acetyl-D-glucosamine + 0.00180606 Isoheptadecanoyllipoteichoic acid (n=24), linked, N-acetyl-D-glucosamine + 0.00180606 Anteisoheptadecanoyllipoteichoic acid (n=24), linked, N-acetyl-D-glucosamine + 0.00180606 Stearoyllipoteichoic acid (n=24), linked, D-alanine substituted + 0.00180606 Isoheptadecanoyllipoteichoic acid (n=24), linked, D-alanine substituted + 0.00180606 Anteisoheptadecanoyllipoteichoic acid (n=24), linked, D-alanine substituted + 0.00858713 Stearoylcardiolipin (B. subtilis) + 0.00858713 Isoheptadecanoylcardiolipin (B. subtilis) + 0.00858713 Anteisoheptadecanoylcardiolipin (B. subtilis) + Protein biosynthesis + DNA replication + RNA transcription => 45.354 H2O + 41.257 ADP + 41.2491 Phosphate + 0.184896 PPi + 0.00793966 Dimethylbenzimidazole + 0.00793966 Cobinamide + Biomass + 0.00793966 apo-ACP + 0.00722423 Peptidoglycan polymer (n-1 subunits)